dTDP-L-daunosamine biosynthesis in an organism or community that the file does not name
Subsystem of GCA_900106755.1 (dienerlab/2026_strain_course), a genome-scale metabolic model of an organism or community that the file does not name. It holds 3 reactions and 3 genes.

- Glucose-1-phosphate + TTP <=> PPi + dTDPglucose in the cytosol. dTTP:alpha-D-glucose-1-phosphate thymidylyltransferase (EC 2.7.7.24), encoded by FNNN01000002_1_183 or FNNN01000003_1_228.
- dTDPglucose => H2O + dTDP-4-oxo-6-deoxy-D-glucose in the cytosol. dTDPglucose 4,6-hydro-lyase (EC 4.2.1.46), encoded by FNNN01000002_1_184.
- dTDP-4-oxo-6-deoxy-D-glucose <=> dTDP-4-oxo-L-rhamnose in the cytosol. dTDP-4-dehydro-6-deoxy-D-glucose 3,5-epimerase (EC 5.1.3.13), no gene assigned.

Genes: FNNN01000002_1_183, FNNN01000003_1_228, FNNN01000002_1_184